E. coli iJR904 (bioasp/meneco-pp): Lipopolysaccharide Biosynthesis / Recycling
Organism: an organism or community that the file does not name
65 reactions.
The model file names no subsystems; reactions are grouped by the subsystem or pathway that their identifiers have in BiGG, VMH, KEGG or MetaCyc, so a group may be only a fragment of its pathway.

1. Core oligosaccharide lipid A transport via ABC system (periplasm)
   ATP C10H12N5O13P3 [cytosol] + Core oligosaccharide lipid A [cytosol] + H2O [cytosol] → ADP C10H12N5O10P2 [cytosol] + H+ [cytosol] + Core oligosaccharide lipid A [periplasm] + Phosphate [cytosol]

2. Lipid A core kinase (periplasm)
   Core oligosaccharide lipid A + Undecaprenyl diphosphate → Undecaprenyl phosphate + Core oligosaccharide lipid A diphosphate  (periplasm)

3. Core oligosaccharide lipid A diphosphate transport via ABC system (periplasm to extracellular)
   ATP C10H12N5O13P3 [cytosol] + H2O [cytosol] + Core oligosaccharide lipid A diphosphate [periplasm] → ADP C10H12N5O10P2 [cytosol] + H+ [cytosol] + Core oligosaccharide lipid A diphosphate [extraorganism] + Phosphate [cytosol]

4. Undecaprenyl phosphate transport (cytoplasm to periplasm)
   Undecaprenyl phosphate [periplasm] → Undecaprenyl phosphate [cytosol]

5. Undecaprenyl phosphate-L-Ara4FN transferase
   Undecaprenyl phosphate + Uridine 5''-diphospho-{beta}-4-deoxy-4-formamido-L-arabinose → Undecaprenyl phosphate-4-amino-4-formyl-L-arabinose + UDP C9H11N2O12P2  (cytosol)

6. Undecaprenyl phosphate-L-Ara4FN formylase
   H2O + Undecaprenyl phosphate-4-amino-4-formyl-L-arabinose → Undecaprenyl phosphate-4-amino-4-deoxy-L-arabinose + Formate  (cytosol)

7. Transport (cytoplasm to periplasm)
   Undecaprenyl phosphate-4-amino-4-deoxy-L-arabinose [cytosol] → Undecaprenyl phosphate-4-amino-4-deoxy-L-arabinose [periplasm]

8. LA4NTpp
   Core oligosaccharide lipid A + Undecaprenyl phosphate-4-amino-4-deoxy-L-arabinose → 4-Amino-4-deoxy-L-arabinose modified core oligosaccharide lipid A + Undecaprenyl phosphate  (periplasm)

9. Arabinose modified core oligosaccharide lipid A transport via ABC system (periplasm to extracellular)
   ATP C10H12N5O13P3 [cytosol] + H2O [cytosol] + 4-Amino-4-deoxy-L-arabinose modified core oligosaccharide lipid A [periplasm] → ADP C10H12N5O10P2 [cytosol] + H+ [cytosol] + 4-Amino-4-deoxy-L-arabinose modified core oligosaccharide lipid A [extraorganism] + Phosphate [cytosol]

10. Core oligosaccharide lipid A transport via ABC system (periplasm to extracellular)
   ATP C10H12N5O13P3 [cytosol] + H2O [cytosol] + Core oligosaccharide lipid A [periplasm] → ADP C10H12N5O10P2 [cytosol] + H+ [cytosol] + Core oligosaccharide lipid A [extraorganism] + Phosphate [cytosol]

11. Enterobacterial common antigen (x4) O-antigen ligase (periplasm)
   Core oligosaccharide lipid A + (enterobacterial common antigen)x4 undecaprenyl-diphosphate → (enterobacterial common antigen)x4 core oligosaccharide lipid A + Undecaprenyl diphosphate + H+  (periplasm)

12. Enterobacterial common antigen (x4) core oligosaccharide lipid A transport via ABC system (periplasm to extracellular)
   ATP C10H12N5O13P3 [cytosol] + H2O [cytosol] + (enterobacterial common antigen)x4 core oligosaccharide lipid A [periplasm] → ADP C10H12N5O10P2 [cytosol] + H+ [cytosol] + Phosphate [cytosol] + (enterobacterial common antigen)x4 core oligosaccharide lipid A [extraorganism]

13. O16 anitgen (x4) ligase (periplasm)
   Core oligosaccharide lipid A + (O16 antigen)x4 undecaprenyl diphosphate → Undecaprenyl diphosphate + (O16 antigen)x4 core oligosaccharide lipid A + H+  (periplasm)

14. O16 antigen (x4) core oligosaccharide lipid A transport via ABC system (periplasm to extracellular)
   ATP C10H12N5O13P3 [cytosol] + H2O [cytosol] + (O16 antigen)x4 core oligosaccharide lipid A [periplasm] → (O16 antigen)x4 core oligosaccharide lipid A [extraorganism] + ADP C10H12N5O10P2 [cytosol] + H+ [cytosol] + Phosphate [cytosol]

15. Enterobacterial common antigen transferase (flippase, cytoplasm to periplasm)
   Undecaprenyl-diphospho N-acetylglucosamine-N-acetylmannosaminuronate-N-acetamido-4,6-dideoxy-D-galactose [cytosol] → Undecaprenyl-diphospho N-acetylglucosamine-N-acetylmannosaminuronate-N-acetamido-4,6-dideoxy-D-galactose [periplasm]

16. Enterobacterial common antigen polymerase (periplasm)
   2 Undecaprenyl-diphospho N-acetylglucosamine-N-acetylmannosaminuronate-N-acetamido-4,6-dideoxy-D-galactose → Undecaprenyl diphosphate + H+ + (enterobacterial common antigen)x2 undecaprenyl-diphosphate  (periplasm)

17. Enterobacterial common antigen polymerase (periplasm)
   (enterobacterial common antigen)x2 undecaprenyl-diphosphate + Undecaprenyl-diphospho N-acetylglucosamine-N-acetylmannosaminuronate-N-acetamido-4,6-dideoxy-D-galactose → (enterobacterial common antigen)x3 undecaprenyl-diphosphate + Undecaprenyl diphosphate + H+  (periplasm)

18. Enterobacterial common antigen polymerase (periplasm)
   (enterobacterial common antigen)x3 undecaprenyl-diphosphate + Undecaprenyl-diphospho N-acetylglucosamine-N-acetylmannosaminuronate-N-acetamido-4,6-dideoxy-D-galactose → (enterobacterial common antigen)x4 undecaprenyl-diphosphate + Undecaprenyl diphosphate + H+  (periplasm)

19. KDO(2)-lipid IV A transport via ABC system (periplasm to extracellular)
   ATP C10H12N5O13P3 [cytosol] + H2O [cytosol] + KDO(2)-lipid IV(A) [periplasm] → ADP C10H12N5O10P2 [cytosol] + H+ [cytosol] + KDO(2)-lipid IV(A) [extraorganism] + Phosphate [cytosol]

20. 3-deoxy-manno-octulosonate cytidylyltransferase, EC 2.7.7.38
   CTP C9H12N3O14P3 + 3-Deoxy-D-manno-2-octulosonate → CMP-3-deoxy-D-manno-octulosonate + Diphosphate  (cytosol)

21. 3-deoxy-D-manno-octulosonic acid transferase, EC 2.4.99.13
   CMP-3-deoxy-D-manno-octulosonate + KDO-lipid IV(A) → H+ + KDO(2)-lipid IV(A) + CMP C9H12N3O8P  (cytosol)

22. Endotoxin Synthesis (lauroyl transferase), EC 2.3.1.241
   Dodecanoyl-ACP (n-C12:0ACP) + KDO(2)-lipid IV(A) → ACP + KDO(2)-lipid IV(A) with laurate  (cytosol)

23. UDP-N-acetylglucosamine acyltransferase, EC 2.3.1.129
   (R)-3-Hydroxytetradecanoyl-[acyl-carrier protein] + UDP-N-acetyl-D-glucosamine ⇌ UDP-3-O-(3-hydroxytetradecanoyl)-N-acetylglucosamine + ACP  (cytosol)

24. UDP-3-O-acetylglucosamine deacetylase, EC 3.5.1.108
   H2O + UDP-3-O-(3-hydroxytetradecanoyl)-N-acetylglucosamine → Acetate + UDP-3-O-(3-hydroxytetradecanoyl)-D-glucosamine  (cytosol)

25. UDP-3-O-(3-hydroxymyristoyl)glucosamine acyltransferase, EC 2.3.1.191
   (R)-3-Hydroxytetradecanoyl-[acyl-carrier protein] + UDP-3-O-(3-hydroxytetradecanoyl)-D-glucosamine → H+ + UDP-2,3-bis(3-hydroxytetradecanoyl)glucosamine + ACP  (cytosol)

26. Lipid A disaccaride synthase, EC 2.4.1.182
   2,3-Bis(3-hydroxytetradecanoyl)-beta-D-glucosaminyl 1-phosphate + UDP-2,3-bis(3-hydroxytetradecanoyl)glucosamine → H+ + Lipid A Disaccharide + UDP C9H11N2O12P2  (cytosol)

27. Tetraacyldisaccharide 4'kinase, EC 2.7.1.130
   ATP C10H12N5O13P3 + Lipid A Disaccharide → ADP C10H12N5O10P2 + 2,3,2'3'-Tetrakis(beta-hydroxymyristoyl)-D-glucosaminyl-1,6-beta-D-glucosamine 1,4'-bisphosphate + H+  (cytosol)

28. UDP-sugar hydrolase, EC 3.6.1.54
   H2O + UDP-2,3-bis(3-hydroxytetradecanoyl)glucosamine → 2,3-Bis(3-hydroxytetradecanoyl)-beta-D-glucosaminyl 1-phosphate + 2 H+ + UMP C9H11N2O9P  (cytosol)

29. Endotoxin Synthesis (palmitoleoyl ACP)
   Cis-hexadec-9-enoyl-[acyl-carrier protein] (n-C16:1) + KDO(2)-lipid IV(A) → ACP + KDO(2)-lipid IV(A) with palmitoleoyl  (cytosol)

30. Endotoxin Synthesis (myristoyl transferase)
   KDO(2)-lipid IV(A) with palmitoleoyl + Myristoyl-ACP (n-C14:0ACP) → Cold adapted KDO(2)-lipid (A) + ACP  (cytosol)

31. Lipid (cold) A transport via ABC system (periplasm)
   ATP C10H12N5O13P3 [cytosol] + H2O [cytosol] + Cold adapted KDO(2)-lipid (A) [cytosol] → ADP C10H12N5O10P2 [cytosol] + H+ [cytosol] + Cold adapted KDO(2)-lipid (A) [periplasm] + Phosphate [cytosol]

32. Cold lipid A transport via ABC system (periplasm to extracellular)
   ATP C10H12N5O13P3 [cytosol] + H2O [cytosol] + Cold adapted KDO(2)-lipid (A) [periplasm] → ADP C10H12N5O10P2 [cytosol] + H+ [cytosol] + Phosphate [cytosol] + Cold adapted KDO(2)-lipid (A) [extraorganism]

33. 3-deoxy-D-manno-octulosonic acid transferase III (LPS core biosynthesis)
   CMP-3-deoxy-D-manno-octulosonate + Phospho-heptosyl-phospho-heptosyl-heptosyl-kdo2-lipidA → H+ + Kdo-phospho-heptosyl-phospho-heptosyl-heptosyl-kdo2-lipidA + CMP C9H12N3O8P  (cytosol)

34. Rhamnosyltransferase I (LPS core biosynthesis)
   DTDP-L-rhamnose + Kdo-phospho-heptosyl-phospho-heptosyl-heptosyl-kdo2-lipidA → H+ + Inner core oligosaccharide lipid A (E coli) + DTDP C10H13N2O11P2  (cytosol)

35. Glucosyltransferase I (LPS core synthesis)
   Inner core oligosaccharide lipid A (E coli) + UDPglucose → H+ + UDP C9H11N2O12P2 + Glucosyl-inner core oligosaccharide lipid A  (cytosol)

36. Galactosyltransferase I (LPS core synthesis)
   Glucosyl-inner core oligosaccharide lipid A + UDPglucose → H+ + Galactosyl-glucosyl-inner core oligosaccharide lipid A + UDP C9H11N2O12P2  (cytosol)

37. Glucosyltransferase II (LPS core synthesis)
   Galactosyl-glucosyl-inner core oligosaccharide lipid A + UDPglucose → H+ + Glucosyl-galactosyl-glucosyl-inner core oligosaccharide lipid A + UDP C9H11N2O12P2  (cytosol)

38. Glucosyltransferase III (LPS core synthesis)
   Glucosyl-galactosyl-glucosyl-inner core oligosaccharide lipid A + UDPglucose → H+ + Glucosyl-glucosyl-galactosyl-glucosyl-inner core oligosaccharide lipid A + UDP C9H11N2O12P2  (cytosol)

39. 3-deoxy -D-manno-octulosonic -acid 8-phosphate synthase, EC 2.5.1.55
   D-Arabinose 5-phosphate + H2O + Phosphoenolpyruvate → 3-Deoxy-D-manno-octulosonate 8-phosphate + Phosphate  (cytosol)

40. Lipid A transport via ABC system (periplasm)
   ATP C10H12N5O13P3 [cytosol] + H2O [cytosol] + KDO(2)-lipid (A) [cytosol] → ADP C10H12N5O10P2 [cytosol] + KDO(2)-lipid (A) [periplasm] + H+ [cytosol] + Phosphate [cytosol]

41. Lipid A transport via ABC system (periplasm to extracellular)
   ATP C10H12N5O13P3 [cytosol] + H2O [cytosol] + KDO(2)-lipid (A) [periplasm] → ADP C10H12N5O10P2 [cytosol] + H+ [cytosol] + KDO(2)-lipid (A) [extraorganism] + Phosphate [cytosol]

42. Lipid A:hexadecanoate transferase (n-C16:0) (extracellular membrane)
   H+ + Hexadecanoate (n-C16:0) + KDO(2)-lipid (A) → Hepta-acylated KDO(2)-lipid (A) + H2O  (extraorganism)

43. Phosphoethanolamine transferase (c-C16:1)
   KDO(2)-lipid (A) + Phosphatidylethanolamine (dihexadec-9enoyl, n-C16:1) → 1,2-Diacyl-sn-glycerol (dihexadec-9-enoyl, n-C16:1) + Phosphoethanolamine KDO(2)-lipid (A)  (periplasm)

44. Phosphoethanolamine lipid A transport via ABC system (periplasm to extracellular)
   ATP C10H12N5O13P3 [cytosol] + H2O [cytosol] + Phosphoethanolamine KDO(2)-lipid (A) [periplasm] → Phosphoethanolamine KDO(2)-lipid (A) [extraorganism] + ADP C10H12N5O10P2 [cytosol] + H+ [cytosol] + Phosphate [cytosol]

45. Phosphoethanolamine transferase (c-C16:1)
   KDO(2)-lipid (A) + Phosphatidylethanolamine (dioctadec-11-enoyl, n-C18:1) → Phosphoethanolamine KDO(2)-lipid (A) + 1,2-Diacyl-sn-glycerol (dioctadec-11-enoyl, n-C18:1)  (periplasm)

46. Rhamanosyl-N-acetylglucosamyl-undecaprenyl diphosphate O-acetyltransferase (LPS O16 antigen biosynthesis)
   Acetyl-CoA + Rhamanosyl-N-acetylglucosamyl-undecaprenyl diphosphate → O-acetyl-rhamanosyl-N-acetylglucosamyl-undecaprenyl diphosphate + CoA  (cytosol)

47. Glucosyltransferase I (LPS O16 antigen biosynthesis)
   O-acetyl-rhamanosyl-N-acetylglucosamyl-undecaprenyl diphosphate + UDPglucose → H+ + Glucosyl-O-acetyl-rhamanosyl-N-acetylglucosamyl-undecaprenyl diphosphate + UDP C9H11N2O12P2  (cytosol)

48. Galactofuranosyltransferase (LPS O16 antigen biosynthesis)
   Glucosyl-O-acetyl-rhamanosyl-N-acetylglucosamyl-undecaprenyl diphosphate + UDP-D-galacto-1,4-furanose → H+ + Galactofuranosyl-glucosyl-O-acetyl-rhamanosyl-N-acetylglucosamyl-undecaprenyl diphosphate + UDP C9H11N2O12P2  (cytosol)

49. Glucosyltransferase II (LPS O16 antigen biosynthesis)
   Galactofuranosyl-glucosyl-O-acetyl-rhamanosyl-N-acetylglucosamyl-undecaprenyl diphosphate + UDPglucose → H+ + O16 antigen undecaprenyl diphosphate + UDP C9H11N2O12P2  (cytosol)

50. O16 antigen (flippase, cytoplasm to periplasm)
   O16 antigen undecaprenyl diphosphate [cytosol] → O16 antigen undecaprenyl diphosphate [periplasm]

51. O16 antigen polymerase (periplasm)
   2 O16 antigen undecaprenyl diphosphate → (O16 antigen)x2 undecaprenyl diphosphate + Undecaprenyl diphosphate + H+  (periplasm)

52. O16 antigen polymerase (periplasm)
   (O16 antigen)x2 undecaprenyl diphosphate + O16 antigen undecaprenyl diphosphate → (O16 antigen)x3 undecaprenyl diphosphate + Undecaprenyl diphosphate + H+  (periplasm)

53. O16 antigen polymerase (periplasm)
   (O16 antigen)x3 undecaprenyl diphosphate + O16 antigen undecaprenyl diphosphate → Undecaprenyl diphosphate + (O16 antigen)x4 undecaprenyl diphosphate + H+  (periplasm)

54. Sedoheptulose 7-phosphate isomerase, EC 5.3.1.28
   Sedoheptulose 7-phosphate → D-Glycero-D-manno-heptose 7-phosphate  (cytosol)

55. D-glycero-D-manno-heptose 7-phosphate kinase
   ATP C10H12N5O13P3 + D-Glycero-D-manno-heptose 7-phosphate → ADP C10H12N5O10P2 + H+ + D-Glycero-D-manno-heptose 1,7-bisphosphate  (cytosol)

56. D-glycero-D-manno-heptose 1,7-bisphosphate phosphatase
   D-Glycero-D-manno-heptose 1,7-bisphosphate + H2O → D-Glycero-D-manno-heptose 1-phosphate + Phosphate  (cytosol)

57. D-glycero-D-manno-hepose 1-phosphate adenyltransferase, EC 2.7.7.70
   ATP C10H12N5O13P3 + D-Glycero-D-manno-heptose 1-phosphate + H+ → Diphosphate + adphep-DD  (cytosol)

58. ADP-D-glycero-D-manno-heptose epimerase, EC 5.1.3.20
   adphep-DD → adphep-LD  (cytosol)

59. Heptosyltransferase I (LPS core synthesis), EC 2.4
   adphep-LD + KDO(2)-lipid (A) → ADP C10H12N5O10P2 + H+ + Heptosyl-kdo2-lipidA  (cytosol)

60. Heptosyltransferase II (LPS core synthesis), EC 2
   adphep-LD + Heptosyl-kdo2-lipidA → ADP C10H12N5O10P2 + H+ + Heptosyl-heptosyl-kdo2-lipidA  (cytosol)

61. LPS heptose kinase I (LPS core synthesis)
   ATP C10H12N5O13P3 + Heptosyl-heptosyl-kdo2-lipidA → ADP C10H12N5O10P2 + H+ + Phospho-heptosyl-heptosyl-kdo2-lipidA  (cytosol)

62. Heptosyltransferase III (LPS core synthesis)
   adphep-LD + Phospho-heptosyl-heptosyl-kdo2-lipidA → ADP C10H12N5O10P2 + H+ + Heptosyl-phospho-heptosyl-heptosyl-kdo2-lipidA  (cytosol)

63. LPS heptose kinase II (LPS core synthesis)
   ATP C10H12N5O13P3 + Heptosyl-phospho-heptosyl-heptosyl-kdo2-lipidA → ADP C10H12N5O10P2 + Phospho-heptosyl-phospho-heptosyl-heptosyl-kdo2-lipidA + H+  (cytosol)

64. UDP-4''-ketopentose:UDP-4-amino-4-deoxy-L-arabinose aminotransferase, EC 2.6.1.87
   glu-L + UDP-4-keto-pyranose ⇌ Uridine 5''-diphospho-{beta}-4-deoxy-4-amino-L-arabinose + 2-Oxoglutarate  (cytosol)

65. UDP-L-Ara4N formyltransferase, EC 2.1.2.13
   10-Formyltetrahydrofolate + Uridine 5''-diphospho-{beta}-4-deoxy-4-amino-L-arabinose → H+ + Uridine 5''-diphospho-{beta}-4-deoxy-4-formamido-L-arabinose + 5,6,7,8-Tetrahydrofolate  (cytosol)